One subsystem of GCF_016458805.1 (allons42/eBiota), a genome-scale metabolic model of an organism or community that the file does not name: 48 reactions and 41 genes.
The model file names no subsystems; reactions are grouped by the subsystem or pathway that their identifiers have in BiGG, VMH, KEGG or MetaCyc, so a group may be only a fragment of its pathway.

- 4-Aminobutanoate [extracellular space] + H+ [extracellular space] <-> 4-Aminobutanoate [cytosol] + H+ [cytosol]. 4 aminobutyrate reversible transport in via proton symport, encoded by WP_124828604.1 or WP_124830046.1.
- Acetoacetate [extracellular space] + H+ [extracellular space] <-> Acetoacetate [cytosol] + H+ [cytosol]. Acetoacetate transport via proton symport, encoded by WP_096498761.1.
- Acetaldehyde [extracellular space] <-> Acetaldehyde [cytosol]. Acetaldehyde reversible transport, spontaneous (no gene).
- Phosphoenolpyruvate [cytosol] + N-Acetyl-D-mannosamine [extracellular space] -> N-Acetyl-D-mannosamine 6-phosphate [cytosol] + Pyruvate [cytosol]. N-acetyl-D-mannosamine transport via PTS, encoded by WP_006477716.1 and WP_039346239.1 and WP_124827843.1.
- H+ [extracellular space] + Pyruvate [extracellular space] <-> H+ [cytosol] + Pyruvate [cytosol]. Pyruvate transport in via proton symport, encoded by WP_124825818.1.
- N-Acetylneuraminate [extracellular space] + H+ [extracellular space] -> N-Acetylneuraminate [cytosol] + H+ [cytosol]. N-acetylneuraminate proton symport, encoded by WP_124830782.1.
- Adenine [extracellular space] + H+ [extracellular space] -> Adenine [cytosol] + H+ [cytosol]. Adenine transport in via proton symport, encoded by WP_199569060.1.
- 2-Oxoglutarate [extracellular space] + H+ [extracellular space] <-> 2-Oxoglutarate [cytosol] + H+ [cytosol]. 2 oxoglutarate reversible transport via symport, encoded by WP_124825758.1.
- L-Alanine [extracellular space] + H+ [extracellular space] <-> L-Alanine [cytosol] + H+ [cytosol]. L alanine reversible transport via proton symport, encoded by WP_124828678.1.
- L-Arginine [extracellular space] + H+ [extracellular space] -> L-Arginine [cytosol] + H+ [cytosol]. L arganine reversible transport via proton symport, encoded by WP_124828143.1 or WP_124829425.1.
- L-Arginine [extracellular space] <-> L-Arginine [cytosol]. ARGtiDF, encoded by WP_124826207.1.
- L-Aspartate [extracellular space] + 2 H+ [extracellular space] -> L-Aspartate [cytosol] + 2 H+ [cytosol]. Aspartate transport via proton symport (2 H), encoded by WP_124827835.1.
- Butyrate (n-C4:0) [extracellular space] + H+ [extracellular space] <-> Butyrate (n-C4:0) [cytosol] + H+ [cytosol]. Butyrate transport via proton symport, reversible, encoded by WP_096498761.1.
- Benzoate [extracellular space] <-> Benzoate [cytosol]. Benzoate transport (diffusion), spontaneous (no gene).
- Citrate [extracellular space] + H+ [extracellular space] -> Citrate [cytosol] + H+ [cytosol]. Citrate reversible transport via symport, encoded by WP_124830181.1.
- CO2 [extracellular space] <-> CO2 [cytosol]. CO2 transporter via diffusion, spontaneous (no gene).
- Gamma-butyrobetaine [cytosol] + L-Carnitine [extracellular space] -> L-Carnitine [cytosol] + Gamma-butyrobetaine [extracellular space]. Carnitine/butyrobetaine antiporter, no gene assigned.
- Deoxyadenosine [extracellular space] + H+ [extracellular space] -> Deoxyadenosine [cytosol] + H+ [cytosol]. Deoxyadenosine transport in via proton symport, encoded by WP_124830996.1.
- H+ [extracellular space] + D-Lactate [extracellular space] <-> H+ [cytosol] + D-Lactate [cytosol]. D lactate transport via proton symport, encoded by WP_124829055.1.
- ATP [cytosol] + H2O [cytosol] + Deoxyribose [extracellular space] -> ADP [cytosol] + H+ [cytosol] + Phosphate [cytosol] + Deoxyribose [cytosol]. Deoxyribose transport via ABC system, encoded by WP_124825813.1 and WP_124826964.1 and WP_124826965.1.
- Phosphoenolpyruvate [cytosol] + D-Fructose [extracellular space] -> D-Fructose 6-phosphate [cytosol] + Pyruvate [cytosol]. Fructose transport via PEP:Pyr PTS (f6p generating), encoded by WP_006477716.1 and WP_039346239.1 and WP_124827843.1.
- Fumarate [extracellular space] + 2 H+ [extracellular space] -> Fumarate [cytosol] + 2 H+ [cytosol]. Fumarate transport via proton symport (2 H), encoded by WP_124827835.1.
- Glycolate [extracellular space] + H+ [extracellular space] <-> Glycolate [cytosol] + H+ [cytosol]. Glycolate transport via proton symport, reversible, encoded by WP_124828231.1 or WP_124829055.1.
- Glycine [extracellular space] + H+ [extracellular space] <-> Glycine [cytosol] + H+ [cytosol]. Glycine reversible transport via proton symport, encoded by WP_124829425.1.
- Guanosine [extracellular space] + H+ [extracellular space] -> Guanosine [cytosol] + H+ [cytosol]. Guanosine transport in via proton symport, encoded by WP_124830996.1.
- Guanine [extracellular space] + H+ [extracellular space] -> Guanine [cytosol] + H+ [cytosol]. Guanine reversible transport via proton symport, encoded by WP_199569060.1.
- H2O [extracellular space] <-> H2O [cytosol]. H2O transport via diffusion, encoded by WP_175770507.1 (can also be spontaneous).
- Hydrogen sulfide [extracellular space] <-> Hydrogen sulfide [cytosol]. H2St, spontaneous (no gene).
- H+ [extracellular space] + Potassium [extracellular space] -> H+ [cytosol] + Potassium [cytosol]. Potassium reversible transport  via proton symport, encoded by WP_124830291.1.
- H+ [extracellular space] + L-Lactate [extracellular space] <-> H+ [cytosol] + L-Lactate [cytosol]. L lactate reversible transport via proton symport, encoded by WP_124825818.1 or WP_124828231.1 or WP_124829055.1.
- H+ [extracellular space] + L-Lysine [extracellular space] -> H+ [cytosol] + L-Lysine [cytosol]. L lysine reversible transport via proton symport, encoded by WP_124830515.1.
- L-Lysine [extracellular space] <-> L-Lysine [cytosol]. LYStiDF, encoded by WP_124826207.1.
- 2 H+ [extracellular space] + L-Malate [extracellular space] -> 2 H+ [cytosol] + L-Malate [cytosol]. Malate transport via proton symport (2 H), encoded by WP_124827835.1.
- ATP [cytosol] + H2O [cytosol] + Maltopentaose [extracellular space] -> ADP [cytosol] + H+ [cytosol] + Maltopentaose [cytosol] + Phosphate [cytosol]. Maltopentaose transport via ABC system, encoded by WP_124827467.1 and WP_124830055.1.
- ATP [cytosol] + H2O [cytosol] + Maltotetraose [extracellular space] -> ADP [cytosol] + H+ [cytosol] + Maltotetraose [cytosol] + Phosphate [cytosol]. Maltotetraose transport via ABC system (EC 3.6.3), encoded by WP_124827475.1 or (WP_124827467.1 and WP_124830055.1).
- H+ [extracellular space] + Melibiose [extracellular space] -> H+ [cytosol] + Melibiose [cytosol]. Melibiose transport in via symport, encoded by WP_175750627.1.
- Sodium [cytosol] + H+ [extracellular space] -> H+ [cytosol] + Sodium [extracellular space]. Sodium proton antiporter  HNA is 11, encoded by WP_124826537.1 or WP_124827775.1 or WP_175752166.1.
- Ammonium [extracellular space] <-> Ammonium [cytosol]. Ammonia reversible transport, spontaneous (no gene).
- O2 [extracellular space] <-> O2 [cytosol]. O2 transport  diffusion, spontaneous (no gene).
- H+ [extracellular space] + Phosphate [extracellular space] <-> H+ [cytosol] + Phosphate [cytosol]. Phosphate reversible transport via symport, encoded by WP_124828515.1 or WP_175751732.1.
- H+ [extracellular space] + L-Proline [extracellular space] <-> H+ [cytosol] + L-Proline [cytosol]. L proline reversible transport via proton symport, encoded by WP_124826026.1 or WP_124829584.1 or WP_175787684.1.
- Pyridoxine [extracellular space] <-> Pyridoxine [cytosol]. Pyridoxine transport via diffusion, no gene assigned.
- Spermidine [cytosol] + H+ [extracellular space] -> H+ [cytosol] + Spermidine [extracellular space]. Spermidine transport out via proton antiport, encoded by WP_199568529.1.
- 2 H+ [extracellular space] + Succinate [extracellular space] -> 2 H+ [cytosol] + Succinate [cytosol]. Succinate transport via proton symport (2 H), encoded by WP_124827835.1.
- Urea [extracellular space] <-> Urea [cytosol]. Urea transport via facilitate diffusion, encoded by WP_096499012.1 or WP_175750404.1.
- H+ [extracellular space] + Xanthosine [extracellular space] <-> H+ [cytosol] + Xanthosine [cytosol]. Xanthosine transport in via proton symport, encoded by WP_124830996.1.
- Ornithine [extracellular space] <-> Ornithine [cytosol]. Ornithine transport via diffusion, encoded by WP_124826207.1.
- Ornithine [cytosol] + Putrescine [extracellular space] <-> Putrescine [cytosol] + Ornithine [extracellular space]. Putrescine/ornithine antiporter, encoded by WP_124828617.1.

Genes: WP_124828604.1, WP_124830046.1, WP_096498761.1, WP_006477716.1, WP_039346239.1, WP_124827843.1, WP_124830782.1, WP_199569060.1, WP_124825758.1, WP_124828678.1, WP_124828143.1, WP_124829425.1, WP_124826207.1, WP_124827835.1, WP_124830181.1, WP_124830996.1, WP_124829055.1, WP_124825813.1, WP_124826964.1, WP_124826965.1, WP_124828231.1, WP_175770507.1, WP_124830291.1, WP_124825818.1, WP_124830515.1, WP_124827467.1, WP_124830055.1, WP_124827475.1, WP_175750627.1, WP_124826537.1, WP_124827775.1, WP_175752166.1, WP_124828515.1, WP_175751732.1, WP_124826026.1, WP_124829584.1, WP_175787684.1, WP_124828617.1, WP_199568529.1, WP_096499012.1, WP_175750404.1

Subsystem: Transport, extracellular